superpathway of phospholipid biosynthesis II (plants) in an organism or community that the file does not name
Subsystem of Model Exported from COBRA Toolbox (duartetorreserick/Genome-scale_metabolic_reconstruction), a genome-scale metabolic model of an organism or community that the file does not name. It holds 12 reactions and 8 genes.
The model file names no subsystems; reactions are grouped by the subsystem or pathway that their identifiers have in BiGG, VMH, KEGG or MetaCyc, so a group may be only a fragment of its pathway.

- S-adenosyl-L-methionine + N-methylethanolamine phosphate -> S-adenosyl-L-homocysteine + H+ + N-dimethylethanolamine phosphate in the cytosol. S-Adenosyl-L-methionine:methylethanolamine phosphate (EC 2.1.1.103), no gene assigned.
- S-adenosyl-L-methionine + N-dimethylethanolamine phosphate -> S-adenosyl-L-homocysteine + H+ + phosphocholine in the cytosol. S-Adenosyl-L-methionine:phosphodimethylethanolamine (EC 2.1.1.103), no gene assigned.
- H+ + N-dimethylethanolamine phosphate + CTP -> diphosphate + CDP-N-dimethylethanolamine in the cytosol. RXN4FS-3 (EC 2.7.7.-), no gene assigned.
- a 1,2-diacyl-sn-glycerol + CDP-N-dimethylethanolamine -> H+ + CMP + a phosphatidyl-N-dimethylethanolamine in the cytosol. RXN4FS-4 (EC 2.7.8.-), no gene assigned.
- S-adenosyl-L-methionine + a phosphatidyl-N-dimethylethanolamine -> S-adenosyl-L-homocysteine + H+ + a phosphatidylcholine in the cytosol. phosphatidyl-N-dimethylethanolamine N-methyltransferase (EC 2.1.1.71), no gene assigned.
- H+ + N-methylethanolamine phosphate + CTP -> diphosphate + CDP-N-methylethanolamine in the cytosol. 2.7.7.57-RXN, no gene assigned.
- a 1,2-diacyl-sn-glycerol + CDP-N-methylethanolamine -> H+ + CMP + a phosphatidyl-N-methylethanolamine in the cytosol. RXN4FS-1 (EC 2.7.8.-), no gene assigned.
- ATP + choline -> H+ + phosphocholine + ADP in the cytosol. ATP:choline phosphotransferase (EC 2.7.1.32), encoded by G_PHVUL.005G017000 or G_PHVUL.004G089000 or G_PHVUL.007G083800.
- a phosphatidylethanolamine + L-serine -> ethanolamine + a phosphatidylserine in the cytosol. L-1-phosphatidylethanolamine:L-serine phosphatidyltransferase (EC 2.7.8.29), no gene assigned.
- ATP + ethanolamine -> H+ + ADP + O-phosphoethanolamine in the cytosol. ATP:ethanolamine O-phosphotransferase (EC 2.7.1.82), encoded by G_PHVUL.009G197300 or G_PHVUL.005G017000 or G_PHVUL.011G197100 or G_PHVUL.004G089000 or G_PHVUL.007G083800.
- H+ + L-serine -> CO2 + ethanolamine in the cytosol. RXN-5641 (EC 4.1.1.-), no gene assigned.
- a 1,2-diacyl-sn-glycerol + CDP-choline -> H+ + a phosphatidylcholine + CMP in the cytosol. CDPcholine:1,2-diacylglycerol cholinephosphotransferase (EC 2.7.8.2), encoded by G_PHVUL.010G156400 or G_PHVUL.003G044000 or G_PHVUL.001G209800.